One subsystem of KBase model GCF_000397205.1, a genome-scale metabolic model of Pseudomonas protegens CHA0: 7 reactions and 5 genes.
The model file names no subsystems; reactions are grouped by the subsystem or pathway that their identifiers have in BiGG, VMH, KEGG or MetaCyc, so a group may be only a fragment of its pathway.

reaction | equation | compartment | EC | gene rule | PMID
Maltose alpha-D-glucosylmutase | Maltose ⇌ TRHL | cytosol | 5.4.99.16 | PFLCHA0_RS14600 | -
cellobiose glucohydrolase | H2O + CELB → 2 beta-D-Glucose | cytosol | 3.2.1.21 | PFLCHA0_RS06925 | -
beta-D-Glucose 1-phosphate 1,6-phosphomutase | beta-D-Glucose 1-phosphate ⇌ beta-D-Glucose 6-phosphate | cytosol | 5.4.2.6 | PFLCHA0_RS20915 | -
alpha,alpha-Trehalose-6-phosphate phosphoglucohydrolase | H2O + Trehalose 6-phosphate ⇌ D-Glucose + D-glucose-6-phosphate | cytosol | 3.2.1.122, 3.2.1.93 | PFLCHA0_RS24530 | -
Amylomaltase (maltotetraose) | Maltose + Maltotetraose ⇌ D-Glucose + Maltopentaose | cytosol | 2.4.1.25, 2.4.1.8, 3.2.1.20 | PFLCHA0_RS14660 | -
Amylomaltase (maltopentaose) | Maltose + Maltopentaose ⇌ D-Glucose + Maltohexaose | cytosol | 2.4.1.25, 2.4.1.8, 3.2.1.20 | PFLCHA0_RS14660 | -
Amylomaltase (maltotriose) | Maltose + Amylotriose ⇌ D-Glucose + Maltotetraose | cytosol | 2.4.1.25, 2.4.1.8, 3.2.1.20 | PFLCHA0_RS14660 | -

Subsystem: Starch and sucrose metabolism